Glycine, serine, alanine, and threonine metabolism in Blautia nov ERR1022378
Subsystem of AGORA2 Blautia nov ERR1022378, a genome-scale metabolic model of Blautia nov ERR1022378, version 2.01. It holds 16 reactions and 22 genes.

reaction | equation | compartment | EC | gene rule | PMID
ASPKi: aspartate kinase, irreversible | L-aspartate + ATP → 4-Phospho-L-aspartate + ADP | cytosol | - | ERR1022378.contigs.RAST.CDS.1828 or ERR1022378.contigs.RAST.CDS.448 | -
ASAD: aspartate-semialdehyde dehydrogenase | L-Aspartate 4-semialdehyde + Nicotinamide adenine dinucleotide phosphate + hydrogenphosphate ⇌ 4-Phospho-L-aspartate + proton + Nicotinamide adenine dinucleotide phosphate - reduced | cytosol | 1.2.1.11 | ERR1022378.contigs.RAST.CDS.2091 | -
CHOLSH: Choline sulfate sulfohydrolase | Choline sulfate + Water → Choline + proton + sulfate | cytosol | 3.1.6.6 | ERR1022378.contigs.RAST.CDS.1943 | -
GHMT2r: Glycine Hydroxymethyltransferase, Reversible | L-serine + 5,6,7,8-Tetrahydrofolate ⇌ Glycine + Water + 5,10-Methylenetetrahydrofolate | cytosol | 2.1.2.1 | ERR1022378.contigs.RAST.CDS.1660 | -
GCCa: glycine-cleavage complex | Glycine + proton + Lipoylprotein → S-Aminomethyldihydrolipoylprotein + Carbon dioxide | cytosol | 1.4.4.2 | ERR1022378.contigs.RAST.CDS.506 or ERR1022378.contigs.RAST.CDS.505 | -
GCCb: glycine cleavage complex | S-Aminomethyldihydrolipoylprotein + 5,6,7,8-Tetrahydrofolate → Dihydrolipolprotein + 5,10-Methylenetetrahydrofolate + Ammonium | cytosol | 2.1.2.10 | ERR1022378.contigs.RAST.CDS.503 and ERR1022378.contigs.RAST.CDS.504 | -
GCCc: glycine-cleavage complex | Dihydrolipolprotein + Nicotinamide adenine dinucleotide → proton + Lipoylprotein + Nicotinamide adenine dinucleotide - reduced | cytosol | 1.8.1.4 | (ERR1022378.contigs.RAST.CDS.504 and unknown gene) or (ERR1022378.contigs.RAST.CDS.506 and ERR1022378.contigs.RAST.CDS.504 and ERR1022378.contigs.RAST.CDS.505) | -
HSDx: homoserine dehydrogenase (NADH) | L-homoserine + Nicotinamide adenine dinucleotide ⇌ L-Aspartate 4-semialdehyde + proton + Nicotinamide adenine dinucleotide - reduced | cytosol | 1.1.1.3 | ERR1022378.contigs.RAST.CDS.447 or ERR1022378.contigs.RAST.CDS.3443 | -
HSDy: homoserine dehydrogenase (NADPH) | L-homoserine + Nicotinamide adenine dinucleotide phosphate ⇌ L-Aspartate 4-semialdehyde + proton + Nicotinamide adenine dinucleotide phosphate - reduced | cytosol | 1.1.1.3 | ERR1022378.contigs.RAST.CDS.447 or ERR1022378.contigs.RAST.CDS.3443 | -
HSK: homoserine kinase | ATP + L-homoserine → ADP + proton + O-phosphonato-L-homoserine(2-) | cytosol | 2.7.1.39 | ERR1022378.contigs.RAST.CDS.710 | -
THRS: Threonine Synthase | Water + O-phosphonato-L-homoserine(2-) → hydrogenphosphate + L-threonine | cytosol | 4.2.3.1 | ERR1022378.contigs.RAST.CDS.1985 | -
THRAi: Threonine aldolase | L-threonine → Acetaldehyde + Glycine | cytosol | - | ERR1022378.contigs.RAST.CDS.3666 | -
THRD: L-threonine dehydrogenase | Nicotinamide adenine dinucleotide + L-threonine → L-2-amino-3-oxobutanoic acid + proton + Nicotinamide adenine dinucleotide - reduced | cytosol | 1.1.1.103 | ERR1022378.contigs.RAST.CDS.3359 | -
THRD_L: L-Threonine Deaminase | L-threonine → 2-Oxobutanoate + Ammonium | cytosol | 4.3.1.19 | ERR1022378.contigs.RAST.CDS.1968 | -
PGCDr: 3-Phospho-D-glycerateNAD+ 2-oxidoreductase | 3-Phospho-D-glycerate + Nicotinamide adenine dinucleotide ⇌ 3-phosphonatooxypyruvate(3-) + proton + Nicotinamide adenine dinucleotide - reduced | cytosol | 1.1.1.95 | ERR1022378.contigs.RAST.CDS.621 or ERR1022378.contigs.RAST.CDS.962 or ERR1022378.contigs.RAST.CDS.616 or ERR1022378.contigs.RAST.CDS.3281 or ERR1022378.contigs.RAST.CDS.3539 | -
PSERT: Phosphoserine Transaminase | 3-phosphonatooxypyruvate(3-) + L-glutamate → 2-Oxoglutarate + O-Phospho-L-serine | cytosol | 2.6.1.52 | ERR1022378.contigs.RAST.CDS.961 | -

Genes: ERR1022378.contigs.RAST.CDS.2091, ERR1022378.contigs.RAST.CDS.1828, ERR1022378.contigs.RAST.CDS.448, ERR1022378.contigs.RAST.CDS.1943, ERR1022378.contigs.RAST.CDS.506, ERR1022378.contigs.RAST.CDS.505, ERR1022378.contigs.RAST.CDS.503, ERR1022378.contigs.RAST.CDS.504, ERR1022378.contigs.RAST.CDS.1660, ERR1022378.contigs.RAST.CDS.447, ERR1022378.contigs.RAST.CDS.3443, ERR1022378.contigs.RAST.CDS.710, ERR1022378.contigs.RAST.CDS.621, ERR1022378.contigs.RAST.CDS.962, ERR1022378.contigs.RAST.CDS.616, ERR1022378.contigs.RAST.CDS.3281, ERR1022378.contigs.RAST.CDS.3539, ERR1022378.contigs.RAST.CDS.961, ERR1022378.contigs.RAST.CDS.3666, ERR1022378.contigs.RAST.CDS.3359, ERR1022378.contigs.RAST.CDS.1968, ERR1022378.contigs.RAST.CDS.1985